# Cardiolipin Biosynthesis CL(14:0/14:0/a-17:0/a-17:0) (SMP0199171)

Organism: Homo sapiens
Category: Metabolic

## Summary
Cardiolipin (CL) is an important component of the inner mitochondrial membrane where it constitutes about 20% of the total lipid composition. It is essential for the optimal function of numerous enzymes that are involved in mitochondrial energy metabolism (Wikipedia). Cardiolipin biosynthesis occurs mainly in the mitochondria, but there also exists an alternative synthesis route for CDP-diacylglycerol that takes place in the endoplasmic reticulum. This second route may supplement this pathway. All membrane-localized enzymes are coloured dark green in the image. First, dihydroxyacetone phosphate (or glycerone phosphate) from glycolysis is used by the cytosolic enzyme glycerol-3-phosphate dehydrogenase [NAD(+)] to synthesize sn-glycerol 3-phosphate. Second, the mitochondrial outer membrane enzyme glycerol-3-phosphate acyltransferase esterifies an acyl-group to the sn-1 position of sn-glycerol 3-phosphate to form 1-acyl-sn-glycerol 3-phosphate (lysophosphatidic acid or LPA). Third, the enzyme 1-acyl-sn-glycerol-3-phosphate acyltransferase converts LPA into phosphatidic acid (PA or 1,2-diacyl-sn-glycerol 3-phosphate) by esterifying an acyl-group to the sn-2 position of the glycerol backbone. PA is then transferred to the inner mitochondrial membrane to continue cardiolipin synthesis. Fourth, magnesium-dependent phosphatidate cytidylyltransferase catalyzes the conversion of PA into CDP-diacylglycerol. Fifth, CDP-diacylglycerol--glycerol-3-phosphate 3-phosphatidyltransferase synthesizes phosphatidylglycerophosphate (PGP). Sixth, phosphatidylglycerophosphatase and protein-tyrosine phosphatase dephosphorylates PGP to form phosphatidylglycerol (PG). Last, cardiolipin synthase catalyzes the synthesis of cardiolipin by transferring a phosphatidyl group from a second CDP-diacylglycerol to PG. It requires a divalent metal cation cofactor.

## Proteins
Glycerol-3-phosphate dehydrogenase [NAD(+)], cytoplasmic (GPD1, P21695); 1-Acyl-sn-glycerol-3-phosphate acyltransferase epsilon (AGPAT5, Q9NUQ2); Phosphatidate cytidylyltransferase 2 (CDS2, O95674); CDP-diacylglycerol--glycerol-3-phosphate 3-phosphatidyltransferase, mitochondrial (PGS1, Q32NB8); Phosphatidylglycerophosphatase and protein-tyrosine phosphatase 1 (PTPMT1, Q8WUK0); Cardiolipin synthase (CRLS1, Q9UJA2); Glycerol-3-phosphate acyltransferase

## Genes in the diagram
GPAM

## Metabolites
CDP-DG(14:0/14:0); CDP-DG(a-17:0/a-17:0); Coenzyme A; Cytidine monophosphate; Cytidine triphosphate; Dihydroxyacetone phosphate; Glycerol 3-phosphate; Hydrogen Ion; LysoPA(14:0/0:0); NAD; NADH; PA(14:0/14:0); PG(16:0/16:0); PGP(14:0/14:0); Phosphate; Pyrophosphate; Tetradecanoyl-CoA ; Water

## Reactions among these elements
1. Dihydroxyacetone phosphate + NADH => Glycerol 3-phosphate + NAD; catalyst: Glycerol-3-phosphate dehydrogenase [NAD(+)], cytoplasmic (GPD1)
2. CDP-DG(14:0/14:0) + Glycerol 3-phosphate => PGP(14:0/14:0) + Cytidine monophosphate; catalyst: CDP-diacylglycerol--glycerol-3-phosphate 3-phosphatidyltransferase, mitochondrial
3. Tetradecanoyl-CoA  + Glycerol 3-phosphate => Coenzyme A + LysoPA(14:0/0:0); catalyst: Glycerol-3-phosphate acyltransferase (GPAM), glycerol-3-phosphate acyltransferase
4. LysoPA(14:0/0:0) + Tetradecanoyl-CoA  => Coenzyme A + PA(14:0/14:0); catalyst: 1-Acyl-sn-glycerol-3-phosphate acyltransferase epsilon

## References
PMID 16678169, PMID 21173190, PMID 22409430, PMID 18238778, PMID 24549054, PMID 7772607, PMID 14702039, PMID 17974005